Cardiolipin Biosynthesis CL(13:0/i-20:0/i-24:0/25:0) (SMP0198703)

Organism: Homo sapiens
Category: Metabolic

Description:
Cardiolipin (CL) is an important component of the inner mitochondrial membrane where it constitutes about 20% of the total lipid composition. It is essential for the optimal function of numerous enzymes that are involved in mitochondrial energy metabolism (Wikipedia). Cardiolipin biosynthesis occurs mainly in the mitochondria, but there also exists an alternative synthesis route for CDP-diacylglycerol that takes place in the endoplasmic reticulum. This second route may supplement this pathway. All membrane-localized enzymes are coloured dark green in the image. First, dihydroxyacetone phosphate (or glycerone phosphate) from glycolysis is used by the cytosolic enzyme glycerol-3-phosphate dehydrogenase [NAD(+)] to synthesize sn-glycerol 3-phosphate. Second, the mitochondrial outer membrane enzyme glycerol-3-phosphate acyltransferase esterifies an acyl-group to the sn-1 position of sn-glycerol 3-phosphate to form 1-acyl-sn-glycerol 3-phosphate (lysophosphatidic acid or LPA). Third, the enzyme 1-acyl-sn-glycerol-3-phosphate acyltransferase converts LPA into phosphatidic acid (PA or 1,2-diacyl-sn-glycerol 3-phosphate) by esterifying an acyl-group to the sn-2 position of the glycerol backbone. PA is then transferred to the inner mitochondrial membrane to continue cardiolipin synthesis. Fourth, magnesium-dependent phosphatidate cytidylyltransferase catalyzes the conversion of PA into CDP-diacylglycerol. Fifth, CDP-diacylglycerol--glycerol-3-phosphate 3-phosphatidyltransferase synthesizes phosphatidylglycerophosphate (PGP). Sixth, phosphatidylglycerophosphatase and protein-tyrosine phosphatase dephosphorylates PGP to form phosphatidylglycerol (PG). Last, cardiolipin synthase catalyzes the synthesis of cardiolipin by transferring a phosphatidyl group from a second CDP-diacylglycerol to PG. It requires a divalent metal cation cofactor.

References:
PMID 16678169, PMID 21173190, PMID 22409430, PMID 16460752, PMID 24549054, PMID 7772607, PMID 14702039, PMID 17974005